Lactobacillus plantarum strain SF2A35B (Tjmoutinho/Lactobacillus): Phosphonate and phosphinate metabolism
Organism: Lactiplantibacillus plantarum
3 reactions and 3 genes.
The model file names no subsystems; reactions are grouped by the subsystem or pathway that their identifiers have in BiGG, VMH, KEGG or MetaCyc, so a group may be only a fragment of its pathway.

1. CTP:ethanolamine-phosphate cytidylyltransferase (rxn02961_c), EC 2.7.7.14
   CTP + Ciliatine ⇌ PPi + H+ + CMPciliatine  (cytosol)
   Genes: 1590_._174_._peg_._2184

2. (2-Aminoethyl)phosphonate:pyruvate aminotransferase (rxn02900_c), EC 2.6.1.37
   Pyruvate + Ciliatine ⇌ L-Alanine + Phosphonoacetaldehyde  (cytosol)
   Genes: 1590_._174_._peg_._1425

3. 2-Phosphonoacetaldehyde phosphonohydrolase (rxn00537_c), EC 3.11.1.1
   H2O + Phosphonoacetaldehyde → Phosphate + H+ + Acetaldehyde  (cytosol)
   Genes: 1590_._174_._peg_._1424